AGORA2 Bacteroides xylanolyticus DSM 3808: Phenylalanine metabolism
Organism: Bacteroides xylanolyticus DSM 3808
12 reactions and 17 genes.

1. 3-deoxy-D-arabino-heptulosonate 7-phosphate synthetase (DDPA), EC 4.1.2.15
   D-Erythrose 4-phosphate + H2O + Phosphoenolpyruvate => 2-Dehydro-3-deoxy-D-arabino-heptonate 7-phosphate + phosphate  (cytosol)
   Genes: (BXY41_RS17855 or BXY41_RS12550) and unknown gene and (BXY41_RS06145 or BXY41_RS15065)

2. 3-dehydroquinate synthase (DHQS), EC 4.2.3.4
   2-Dehydro-3-deoxy-D-arabino-heptonate 7-phosphate => 3-Dehydroquinate + phosphate  (cytosol)
   Genes: BXY41_RS13765

3. 3-dehydroquinate dehydratase, irreversible (DHQTi), EC 4.2.1.10
   3-Dehydroquinate => 3-Dehydroshikimate + H2O  (cytosol)
   Genes: BXY41_RS17700

4. shikimate dehydrogenase (SHK3Dr), EC 1.1.1.25
   3-Dehydroshikimate + H+ + NADPH <=> NADP+ + Shikimate  (cytosol)
   Genes: BXY41_RS19935

5. shikimate kinase (SHKK), EC 2.7.1.71
   ATP + Shikimate => ADP + H+ + Shikimate 5-phosphate  (cytosol)
   Genes: BXY41_RS25230 or BXY41_RS19835

6. 3-phosphoshikimate 1-carboxyvinyltransferase (PSCVT), EC 2.5.1.19
   Phosphoenolpyruvate + Shikimate 5-phosphate <=> 5-O-(1-Carboxyvinyl)-3-phosphoshikimate + phosphate  (cytosol)
   Genes: BXY41_RS06135

7. chorismate synthase (CHORS), EC 4.2.3.5
   5-O-(1-Carboxyvinyl)-3-phosphoshikimate => chorismate + phosphate  (cytosol)
   Genes: BXY41_RS02475

8. L-arogenate:2-oxoglutarate aminotransferase (LARGNAT), EC 2.6.1.57
   L-Arogenate + Oxaloacetate <=> L-aspartate + Prephenate  (cytosol)
   Genes: BXY41_RS11200 or BXY41_RS18670

9. prephenate dehydratase (PPNDH), EC 4.2.1.51
   H+ + Prephenate => CO2 + H2O + keto-phenylpyruvate  (cytosol)
   Genes: BXY41_RS22380

10. Phenylalanine Transaminase (PHETA1), EC 2.6.1.1, 2.6.1.42, 2.6.1.5, 2.6.1.57, 2.6.1.58, 2.6.1.9
   2-Oxoglutarate + L-phenylalanine <=> L-glutamate + keto-phenylpyruvate  (cytosol)
   Genes: BXY41_RS11200 or ((BXY41_RS18670 or BXY41_RS11195) and BXY41_RS18670)

11. 2-oxopent-4-enoate hydratase (OP4ENH), EC 4.2.1.80
   H2O + 2-Oxopent-4-enoate => 4-Hydroxy-2-oxopentanoate  (cytosol)
   Genes: BXY41_RS16710

12. 4-hydroxy-2-oxopentanoate aldolase (HOPNTAL), EC 4.1.3.39
   4-Hydroxy-2-oxopentanoate => Acetaldehyde + Pyruvate  (cytosol)
   Genes: BXY41_RS16700

Genes: BXY41_RS02475, BXY41_RS17855, BXY41_RS12550, BXY41_RS06145, BXY41_RS15065, BXY41_RS13765, BXY41_RS17700, BXY41_RS16700, BXY41_RS11200, BXY41_RS18670, BXY41_RS16710, BXY41_RS11195, BXY41_RS22380, BXY41_RS06135, BXY41_RS19935, BXY41_RS25230, BXY41_RS19835